A KEGG organism pathway
Organism: Helicobacter pylori B8 (Prokaryotes > Bacteria > Campylobacterota > Helicobacter)
Derived from the reference map by orthology, which does not show that the pathway is active here.

## Reaction sequence 1
1) L-Aspartate => 4-Phospho-L-aspartate. ATP + L-Aspartate <=> ADP + 4-Phospho-L-aspartate (R00480, EC 2.7.2.4). Catalysed by aspartate kinase: lysC (HPB8_256).
2) 4-Phospho-L-aspartate => L-Aspartate 4-semialdehyde. L-Aspartate 4-semialdehyde + Orthophosphate + NADP+ <=> 4-Phospho-L-aspartate + NADPH + H+ (R02291, EC 1.2.1.11). Catalysed by aspartate-semialdehyde dehydrogenase: asd (HPB8_302).
3) L-Aspartate 4-semialdehyde <=> L-Homoserine. L-Homoserine + NAD+ <=> L-Aspartate 4-semialdehyde + NADH + H+ (R01773, EC 1.1.1.3). Catalysed by homoserine dehydrogenase: thrA (HPB8_1031). Alternatively: L-Homoserine + NADP+ <=> L-Aspartate 4-semialdehyde + NADPH + H+ (R01775, EC 1.1.1.3). Catalysed by homoserine dehydrogenase: thrA.
4) L-Homoserine => O-Phospho-L-homoserine. ATP + L-Homoserine <=> ADP + O-Phospho-L-homoserine (R01771, EC 2.7.1.39). Catalysed by homoserine kinase: thrB (HPB8_1169).
5) O-Phospho-L-homoserine => L-Threonine. O-Phospho-L-homoserine + H2O <=> L-Threonine + Orthophosphate (R01466, EC 4.2.3.1). Catalysed by threonine synthase: thrC (HPB8_1468).

## Reaction sequence 2 (genes listed for only part of it)
1) 3-Phospho-D-glycerate <=> 3-Phosphonooxypyruvate. 3-Phospho-D-glycerate + NAD+ <=> 3-Phosphonooxypyruvate + NADH + H+ (R01513, EC 1.1.1.95). Catalysed by D-3-phosphoglycerate dehydrogenase / 2-oxoglutarate reductase: serA (HPB8_448).
2) 3-Phosphonooxypyruvate <=> O-Phospho-L-serine. Reaction R04173. No gene is listed for this step.
3) O-Phospho-L-serine => L-Serine. O-Phospho-L-serine + H2O <=> L-Serine + Orthophosphate (R00582, EC 3.1.3.3). Catalysed by phosphoserine phosphatase: serB (HPB8_855).

## Further reactions
* Glycine <=> L-Serine. 5,10-Methylenetetrahydrofolate + Glycine + H2O <=> Tetrahydrofolate + L-Serine (R00945, EC 2.1.2.1). Catalysed by glycine hydroxymethyltransferase: glyA (HPB8_1383).
* L-Serine => Pyruvate. L-Serine <=> Pyruvate + Ammonia (R00220, EC 4.3.1.17). Catalysed by L-serine dehydratase: sdaA (HPB8_1434).
* L-Allothreonine => L-2-Amino-3-oxobutanoic acid. L-Allothreonine + NADP+ <=> L-2-Amino-3-oxobutanoic acid + NADPH + H+ (R10851, EC 1.1.1.381). Catalysed by 3-hydroxy acid dehydrogenase / malonic semialdehyde reductase: HPB8_407.
* L-Serine => Phosphatidylserine. CDP-diacylglycerol + L-Serine <=> CMP + Phosphatidylserine (R01800, EC 2.7.8.8). Catalysed by CDP-diacylglycerol---serine O-phosphatidyltransferase: pssA (HPB8_1191).
* L-Serine => L-Tryptophan. L-Serine + Indoleglycerol phosphate <=> L-Tryptophan + D-Glyceraldehyde 3-phosphate + H2O (R02722, EC 4.2.1.20). Catalysed by tryptophan synthase alpha chain: trpA (HPB8_203); tryptophan synthase beta chain: trpB (HPB8_202).
* 2-Phospho-D-glycerate <=> 3-Phospho-D-glycerate (R01518, EC 5.4.2.12). Catalysed by 2,3-bisphosphoglycerate-independent phosphoglycerate mutase: pgm (HPB8_572).

The pathway described above: Glycine, serine and threonine metabolism - Helicobacter pylori B8
KEGG pathway hpl00260
Class: Metabolism > Amino acid metabolism

Serine is derived from 3-phospho-D-glycerate, an intermediate of glycolysis, and glycine is derived from serine. Threonine is an essential amino acid, which animals cannot synthesize. In bacteria and plants, threonine is derived from aspartate.

## Modules complete in this genome
* Threonine biosynthesis, aspartate => homoserine => threonine (M00018)
